One subsystem of GCA_000011065.1 (dienerlab/2026_strain_course), a genome-scale metabolic model of an organism or community that the file does not name: 5 reactions and 4 genes.

- D-glucose-6-phosphate <=> D-fructose-6-phosphate in the cytosol. D-glucose-6-phosphate aldose-ketose-isomerase (EC 5.3.1.9), encoded by AE015928_1_2180 or AE015928_1_3311 or AE015928_1_4212.
- beta-D-Glucose 6-phosphate <=> D-fructose-6-phosphate in the cytosol. beta-D-Glucose 6-phosphate ketol-isomerase (EC 5.3.1.9), encoded by AE015928_1_2180 or AE015928_1_3311 or AE015928_1_4212.
- ATP + D-Mannose => H+ + ADP + D-mannose-6-phosphate in the cytosol. ATP:D-mannose 6-phosphotransferase (EC 2.7.1.1, 2.7.1.2), encoded by AE015928_1_2548.
- D-glucose-6-phosphate <=> beta-D-Glucose 6-phosphate in the cytosol. alpha-D-Glucose 6-phosphate ketol-isomerase (EC 5.3.1.9), encoded by AE015928_1_2180 or AE015928_1_3311 or AE015928_1_4212.
- 6-O-phosphonato-alpha-D-glucopyranose <=> 6-O-phosphonato-beta-D-fructofuranose in the cytosol. alpha-D-Glucose 6-phosphate ketol-isomerase (EC 5.3.1.9), encoded by AE015928_1_2180 or AE015928_1_3311 or AE015928_1_4212.

Subsystem: 1,5-anhydrofructose degradation